978_or_mb1_mdr_rdr_dp_mb2_lib_bz_fix (JorgeAEP/JorgeEspejel_MasterThesis): Folate Metabolism
Organism: an organism or community that the file does not name
15 reactions and 17 genes.
The model file names no subsystems; reactions are grouped by the subsystem or pathway that their identifiers have in BiGG, VMH, KEGG or MetaCyc, so a group may be only a fragment of its pathway.

1. Alkaline phosphatase  Dihydroneopterin (AKP1), EC 3.1.3.1
   2-Amino-4-hydroxy-6-(erythro-1,2,3-trihydroxypropyl)dihydropteridine triphosphate + 3 H2O => Dihydroneopterin + 2 H+ + 3 Phosphate  (cytosol)
   Genes: JMOCGI_03704

2. Glycolaldehyde dehydrogenase (GCALDD), EC 1.2.1.21
   Glycolaldehyde + H2O + Nicotinamide adenine dinucleotide => Glycolate + 2 H+ + Nicotinamide adenine dinucleotide - reduced  (cytosol)
   Genes: JMOCGI_01486 or JMOCGI_02987

3. 2-amino-4-hydroxy-6-hydroxymethyldihydropteridine diphosphokinase (HPPK)
   2 Amino 4 hydroxy 6 hydroxymethyl 7 8 dihydropteridine + ATP => 2 Amino 4 hydroxy 6 hydroxymethyl 7 8 dihydropteridine diphosphate + AMP + H+  (cytosol)

4. Dihydropteroate synthase (FOLD3), EC 2.5.1.15
   2 Amino 4 hydroxy 6 hydroxymethyl 7 8 dihydropteridine diphosphate + 4-Aminobenzoate => Dihydropteroate + Diphosphate  (cytosol)
   Genes: JMOCGI_01959 or JMOCGI_03313

5. Aminomethyltransferase (FOMETRi), EC 2.1.2.10
   5-Formyltetrahydrofolate + H+ => H2O + 5,10-Methenyltetrahydrofolate  (cytosol)
   Genes: JMOCGI_00574

6. Methenyltetrahydrofolate cyclohydrolase (MTHFC), EC 1.5.1.15, 3.5.4.9
   H2O + 5,10-Methenyltetrahydrofolate <=> 10-Formyltetrahydrofolate + H+  (cytosol)
   Genes: JMOCGI_01531

7. Formyltetrahydrofolate deformylase (FTHFD), EC 3.5.1.10
   10-Formyltetrahydrofolate + H2O => Formate + H+ + 5,6,7,8-Tetrahydrofolate  (cytosol)
   Genes: JMOCGI_02208

8. Formate-tetrahydrofolate ligase (FTHFLi), EC 6.3.4.3
   ATP + Formate + 5,6,7,8-Tetrahydrofolate => 10-Formyltetrahydrofolate + ADP + Phosphate  (cytosol)
   Genes: JMOCGI_02018

9. Glycine Cleavage System (GLYCL), EC 1.4.4.2, 1.8.1.4, 2.1.2.10
   Glycine + Nicotinamide adenine dinucleotide + 5,6,7,8-Tetrahydrofolate => CO2 + 5,10-Methylenetetrahydrofolate + Nicotinamide adenine dinucleotide - reduced + Ammonium  (cytosol)
   Genes: JMOCGI_00090 or JMOCGI_00417 or JMOCGI_03162 or (JMOCGI_00095 and JMOCGI_03162)

10. Methylenetetrahydrofolate dehydrogenase (NADP) (MTHFD), EC 1.5.1.5
   5,10-Methylenetetrahydrofolate + Nicotinamide adenine dinucleotide phosphate <=> 5,10-Methenyltetrahydrofolate + Nicotinamide adenine dinucleotide phosphate - reduced  (cytosol)
   Genes: JMOCGI_01531

11. Tetrahydrofolate aminomethyltransferase (THFAT), EC 2.1.2.10
   H2O + 5,10-Methenyltetrahydrofolate => 5-Formyltetrahydrofolate + H+  (cytosol)
   Genes: JMOCGI_00523

12. 5 formethyltetrahydrofolate cyclo ligase (FTHFCL), EC 6.3.3.2
   5-Formyltetrahydrofolate + ATP => ADP + 5,10-Methenyltetrahydrofolate + Phosphate  (cytosol)
   Genes: JMOCGI_03624

13. Methylenetetrahydrofolate dehydrogenase  NAD (MTHFD2i), EC 1.5.1.15
   5,10-Methylenetetrahydrofolate + Nicotinamide adenine dinucleotide => 5,10-Methenyltetrahydrofolate + Nicotinamide adenine dinucleotide - reduced  (cytosol)
   Genes: JMOCGI_01304

14. 5,10-methylenetetrahydrofolate reductase (NADH) (MTHFR2), EC 1.5.1.20
   2 H+ + 5,10-Methylenetetrahydrofolate + Nicotinamide adenine dinucleotide - reduced => 5-Methyltetrahydrofolate + Nicotinamide adenine dinucleotide  (cytosol)
   Genes: JMOCGI_04601

15. 5 10 methylenetetrahydrofolatereductase  NADPH (MTHFR3), EC 1.5.1.20
   2 H+ + 5,10-Methylenetetrahydrofolate + Nicotinamide adenine dinucleotide phosphate - reduced => 5-Methyltetrahydrofolate + Nicotinamide adenine dinucleotide phosphate  (cytosol)
   Genes: JMOCGI_04601

Genes: JMOCGI_03704, JMOCGI_01959, JMOCGI_03313, JMOCGI_00574, JMOCGI_03624, JMOCGI_02208, JMOCGI_02018, JMOCGI_01486, JMOCGI_02987, JMOCGI_00090, JMOCGI_00417, JMOCGI_03162, JMOCGI_00095, JMOCGI_01531, JMOCGI_01304, JMOCGI_04601, JMOCGI_00523